One subsystem of Lactobacillus plantarum WCFS1 (zimmmermann-kogadeeva-group/GEMsembler), a genome-scale metabolic model of Lactiplantibacillus plantarum WCFS1: 3 reactions and 2 genes.

- (S)-2-Acetolactate + H+ → (R)-Acetoin + CO2 in the cytoplasm. acetolactate decarboxylase (EC 4.1.1.5), encoded by 220668.9.peg.1715.
- H2O + NAD+ + Succinic semialdehyde ⇌ 2 H+ + NADH + Succinate in the cytoplasm. succinate-semialdehyde dehydrogenase (NAD), reversible (EC 1.2.1.16, 1.2.1.24), encoded by 220668.9.peg.2582.
- H2O + NADP+ + Succinic semialdehyde ⇌ 2 H+ + NADPH + Succinate in the cytoplasm. succinate-semialdehyde dehydrogenase (NADP), reversible (EC 1.2.1.16), encoded by 220668.9.peg.2582.

Genes: 220668.9.peg.1715, 220668.9.peg.2582

Subsystem: Butanoate metabolism